726.440 (emmamglass/PATHGENN): One carbon pool by folate
Organism: Haemophilus haemolyticus
15 reactions and 10 genes.
The model file names no subsystems; reactions are grouped by the subsystem or pathway that their identifiers have in BiGG, VMH, KEGG or MetaCyc, so a group may be only a fragment of its pathway.
Gene identifiers with a prefix, such as bsed:DN745_17140, appear to be sequence matches in KEGG and can belong to other species.

reaction | equation | compartment | EC | gene rule | PMID
RXN-6321 | 5-Formyltetrahydrofolate + H+ -> H2O + 5-10-Methenyltetrahydrofolate | cytosol | 2.1.2.10 | bsed:DN745_17140 | -
Methenyltetrahydrofolate Cyclohydrolase | H+ + 10-Formyltetrahydrofolate <-> 5-10-Methenyltetrahydrofolate + H2O | cytosol | 3.5.4.9 | hhz:NCTC10839_00637 | -
Methylenetetrahydrofolate Dehydrogenase (Nadp+) | NADPH + 5-10-Methenyltetrahydrofolate <-> NADP + 5-10-Methylenetetrahydrofolate | cytosol | 1.5.1.5 | hhz:NCTC10839_00637 | -
5-Methyltetrahydrofolate:Nad+ Oxidoreductase | NADH + H+ + 5-10-Methylenetetrahydrofolate <-> 5-Methyltetrahydrofolate + NAD | cytosol | 1.5.1.20 | hay:C3V42_00065 | -
5,10-methylenetetrahydrofolate reductase (FADH)-(NADP) | NADPH + H+ + 5-10-Methylenetetrahydrofolate <-> NADP + 5-Methyltetrahydrofolate | cytosol | 1.5.1.20 | hay:C3V42_00065 | -
N2-Formyl-N1-(5-phospho-D-ribosyl)glycinamide formyltransferase | N-Formyl-GAR + 2 H+ + Tetrahydrofolate <-> H2O + 5-10-Methenyltetrahydrofolate + GAR | cytosol | 2.1.2.2 | hhz:NCTC10839_00369 | -
5-Formyltetrahydrofolate Cyclo-Ligase | ATP + 5-Formyltetrahydrofolate -> ADP + Phosphate + 5-10-Methenyltetrahydrofolate | cytosol | 6.3.3.2 | hhz:NCTC10839_00111 | -
10-Formyltetrahydrofolate:L-methionyl-tRNA N-formyltransferase | 10-Formyltetrahydrofolate + L-Methionyl-tRNA <-> N-Formylmethionyl-tRNA + H+ + Tetrahydrofolate | cytosol | 2.1.2.9 | eat:EAT1b_2867 or hhz:NCTC10839_00595 | -
Formate--Tetrahydrofolate Ligase | ATP + Formate + Tetrahydrofolate <-> ADP + Phosphate + 10-Formyltetrahydrofolate | cytosol | 6.3.4.3 | asac:ATHSA_0965 | -
5,6,7,8-Tetrahydrofolate:Nadp+ Oxidoreductase | Folate + 2 NADPH + 2 H+ <-> 2 NADP + Tetrahydrofolate | cytosol | 1.5.1.3 | hhz:NCTC10839_00129 or this:HZT40_08735 | -
5,6,7,8-tetrahydrofolate:NADP+ oxidoreductase | NADP + Tetrahydrofolate <-> NADPH + H+ + Dihydrofolate | cytosol | 1.5.1.3 | hhz:NCTC10839_00129 or this:HZT40_08735 | -
Dihydrofolate:NAD+ oxidoreductase | NAD + Dihydrofolate <-> NADH + H+ + Folate | cytosol | 1.5.1.3 | hhz:NCTC10839_00129 or this:HZT40_08735 | -
5,6,7,8-Tetrahydrofolate:NAD+ oxidoreductase | 2 NAD + Tetrahydrofolate <-> 2 NADH + 2 H+ + Folate | cytosol | 1.5.1.3 | hhz:NCTC10839_00129 or this:HZT40_08735 | -
Dihydrofolate:NADP+ oxidoreductase | NADP + Dihydrofolate <-> NADPH + H+ + Folate | cytosol | 1.5.1.3 | hhz:NCTC10839_00129 or this:HZT40_08735 | -
5,6,7,8-Tetrahydrofolate:NAD+ oxidoreductase | NADH + H+ + Dihydrofolate <-> NAD + Tetrahydrofolate | cytosol | 1.5.1.3 | hhz:NCTC10839_00129 or this:HZT40_08735 | -